One subsystem of Lactobacillus vaginalis DSM 5837 = ATCC 49540 (Tjmoutinho/Lactobacillus), a genome-scale metabolic model of Limosilactobacillus vaginalis DSM 5837 = ATCC 49540: 16 reactions and 17 genes.
The model file names no subsystems; reactions are grouped by the subsystem or pathway that their identifiers have in BiGG, VMH, KEGG or MetaCyc, so a group may be only a fragment of its pathway.

1. beta-D-Glucose:NAD+ 1-oxoreductase, EC 1.1.1.118, 1.1.1.47
   NAD + beta-D-Glucose <=> NADH + H+ + Gluconolactone  (cytosol)
   Genes: 1423814_._6_._peg_._1400 or 1423814_._6_._peg_._1400

2. beta-D-Glucose:NADP+ 1-oxoreductase, EC 1.1.1.119, 1.1.1.47
   NADP + beta-D-Glucose <=> NADPH + H+ + Gluconolactone  (cytosol)
   Genes: 1423814_._6_._peg_._1400 or 1423814_._6_._peg_._1400

3. ATP:D-ribose 5-phosphotransferase, EC 2.7.1.15
   ATP + D-Ribose <=> ADP + H+ + ribose-5-phosphate  (cytosol)
   Genes: 1423814_._6_._peg_._1499

4. ATP:D-ribose-5-phosphate diphosphotransferase, EC 2.7.6.1
   ATP + ribose-5-phosphate <=> AMP + H+ + PRPP  (cytosol)
   Genes: 1423814_._6_._peg_._1225 or 1423814_._6_._peg_._290

5. D-Ribose 1,5-phosphomutase, EC 5.4.2.2, 5.4.2.7
   Ribose 1-phosphate <=> ribose-5-phosphate  (cytosol)
   Genes: 1423814_._6_._peg_._3 or 1423814_._6_._peg_._56

6. ATP:2-dehydro-3-deoxy-D-gluconate 6-phosphotransferase, EC 2.7.1.178, 2.7.1.45
   ATP + 2-keto-3-deoxygluconate <=> ADP + H+ + 2-Keto-3-deoxy-6-phosphogluconate  (cytosol)
   Genes: 1423814_._6_._peg_._1141 or 1423814_._6_._peg_._1193

7. 2-Deoxy-D-ribose 1-phosphate 1,5-phosphomutase, EC 5.4.2.7
   deoxyribose-1-phosphate <=> deoxyribose-5-phosphate  (cytosol)
   Genes: 1423814_._6_._peg_._3

8. 2-deoxy-D-ribose-5-phosphate acetaldehyde-lyase (D-glyceraldehyde-3-phosphate-forming), EC 4.1.2.4
   deoxyribose-5-phosphate <=> Acetaldehyde + Glyceraldehyde3-phosphate  (cytosol)
   Genes: 1423814_._6_._peg_._4 or 1423814_._6_._peg_._5

9. Deoxyribokinase, EC 2.7.1.15
   ADP + H+ + deoxyribose-5-phosphate <=> ATP + Thyminose  (cytosol)
   Genes: 1423814_._6_._peg_._1499

10. ATP:D-Gluconate 6-phosphotransferase, EC 2.7.1.12
   ATP + GLCN <=> ADP + H+ + 6-Phospho-D-gluconate  (cytosol)
   Genes: 1423814_._6_._peg_._693 or 1423814_._6_._peg_._693

11. 6-Phospho-D-gluconate:NADP+ 2-oxidoreductase (decarboxylating), EC 1.1.1.351, 1.1.1.44
   NADP + 6-Phospho-D-gluconate => NADPH + CO2 + D-Ribulose5-phosphate  (cytosol)
   Genes: 1423814_._6_._peg_._1502 or 1423814_._6_._peg_._174

12. D-Ribulose-5-phosphate 3-epimerase, EC 5.1.3.1
   D-Ribulose5-phosphate <=> D-Xylulose5-phosphate  (cytosol)
   Genes: 1423814_._6_._peg_._1210

13. D-Xylulose 5-phosphate D-glyceraldehyde-3-phosphate-lyase (adding phosphate; acetyl-phosphate-forming), EC 4.1.2.22, 4.1.2.9
   Phosphate + D-Xylulose5-phosphate => H2O + Glyceraldehyde3-phosphate + Acetylphosphate  (cytosol)
   Genes: 1423814_._6_._peg_._899

14. D-ribose-5-phosphate aldose-ketose-isomerase, EC 5.3.1.6
   D-Ribulose5-phosphate => ribose-5-phosphate  (cytosol)

15. beta-D-Glucose-6-phosphate:NADP+ 1-oxoreductase, EC 1.1.1.49
   NADP + beta-D-Glucose 6-phosphate <=> NADPH + H+ + 6-phospho-D-glucono-1-5-lactone  (cytosol)
   Genes: 1423814_._6_._peg_._1503

16. 6-Phospho-D-glucono-1,5-lactone lactonohydrolase, EC 3.1.1.31
   H2O + 6-phospho-D-glucono-1-5-lactone => H+ + 6-Phospho-D-gluconate  (cytosol)
   Genes: 1423814_._6_._peg_._259

Genes: 1423814_._6_._peg_._1400, 1423814_._6_._peg_._1499, 1423814_._6_._peg_._1141, 1423814_._6_._peg_._1193, 1423814_._6_._peg_._1210, 1423814_._6_._peg_._259, 1423814_._6_._peg_._3, 1423814_._6_._peg_._4, 1423814_._6_._peg_._5, 1423814_._6_._peg_._1225, 1423814_._6_._peg_._290, 1423814_._6_._peg_._1502, 1423814_._6_._peg_._174, 1423814_._6_._peg_._899, 1423814_._6_._peg_._693, 1423814_._6_._peg_._1503, 1423814_._6_._peg_._56

Subsystem: Pentose phosphate pathway